acetate conversion to acetyl-CoA in an organism or community that the file does not name
Subsystem of GCA_036503815.1 (dienerlab/2026_strain_course), a genome-scale metabolic model of an organism or community that the file does not name. It holds 3 reactions and 2 genes.

reaction | equation | compartment | EC | gene rule | PMID
rxn00175_c0: Acetate:CoA ligase (AMP-forming) | ATP + CoA + Acetate → PPi + H+ + AMP + Acetyl-CoA | cytosol | 6.2.1.1 | AP027764_1_3479 or AP027764_1_4193 | -
rxn00226_c0: ATP:acetate adenylyltransferase | ATP + Acetate → PPi + Acetyl adenylate | cytosol | 6.2.1.1 | AP027764_1_3479 or AP027764_1_4193 | -
rxn00176_c0: acetyl adenylate:CoA acetyltransferase | CoA + Acetyl adenylate → H+ + AMP + Acetyl-CoA | cytosol | 6.2.1.1 | AP027764_1_3479 or AP027764_1_4193 | -

Genes: AP027764_1_3479, AP027764_1_4193